Threonine and Lysine Metabolism in an organism or community that the file does not name
Subsystem of EColiCore2 (ECC2) (klamt-lab/CommModelPy), a genome-scale metabolic model of an organism or community that the file does not name. It holds 12 reactions.
The model file names no subsystems; reactions are grouped by the subsystem or pathway that their identifiers have in BiGG, VMH, KEGG or MetaCyc, so a group may be only a fragment of its pathway.

reaction | equation | compartment | EC | gene rule | PMID
Aspartate kinase | L-Aspartate + ATP ⇌ 4-Phospho-L-aspartate + ADP | cytosol | 2.7.2.4 | - | -
Aspartate-semialdehyde dehydrogenase | L-Aspartate4-semialdehyde + Nicotinamideadeninedinucleotidephosphate + Phosphate ⇌ 4-Phospho-L-aspartate + H+ + Nicotinamideadeninedinucleotidephosphate-reduced | cytosol | 1.2.1.11 | - | -
Dihydrodipicolinate reductase (NADPH) | 2,3-Dihydrodipicolinate + H+ + Nicotinamideadeninedinucleotidephosphate-reduced → Nicotinamideadeninedinucleotidephosphate + 2,3,4,5-Tetrahydrodipicolinate | cytosol | 1.3.1.26 | - | -
Homoserine dehydrogenase (NADPH) | L-Homoserine + Nicotinamideadeninedinucleotidephosphate ⇌ L-Aspartate4-semialdehyde + H+ + Nicotinamideadeninedinucleotidephosphate-reduced | cytosol | 1.1.1.3 | - | -
Dihydrodipicolinate synthase | L-Aspartate4-semialdehyde + Pyruvate → 2,3-Dihydrodipicolinate + H+ + 2 H2O | cytosol | - | - | -
Tetrahydrodipicolinate succinylase | H2O + Succinyl-CoA + 2,3,4,5-Tetrahydrodipicolinate → CoenzymeA + N-Succinyl-2-L-amino-6-oxoheptanedioate | cytosol | 2.3.1.117 | - | -
Succinyldiaminopimelate transaminase | 2-Oxoglutarate + N-Succinyl-LL-2,6-diaminoheptanedioate ⇌ L-Glutamate + N-Succinyl-2-L-amino-6-oxoheptanedioate | cytosol | 2.6.1.17 | - | -
Homoserine kinase | ATP + L-Homoserine → ADP + H+ + O-Phospho-L-homoserine | cytosol | 2.7.1.39 | - | -
Threonine synthase | H2O + O-Phospho-L-homoserine → Phosphate + L-Threonine | cytosol | 4.2.3.1 | - | -
Succinyl-diaminopimelate desuccinylase | H2O + N-Succinyl-LL-2,6-diaminoheptanedioate → LL-2,6-Diaminoheptanedioate + Succinate | cytosol | 3.5.1.18 | - | -
Diaminopimelate epimerase | LL-2,6-Diaminoheptanedioate ⇌ meso-2,6-Diaminoheptanedioate | cytosol | 5.1.1.7 | - | -
Diaminopimelate decarboxylase | meso-2,6-Diaminoheptanedioate + H+ → CO2 + L-Lysine | cytosol | 4.1.1.20 | - | -